Pathway: Folate transport and metabolism - Microbulbifer sp. CNSA002
KEGG pathway mcns04981
Organism: Microbulbifer sp. CNSA002 (Prokaryotes > Bacteria > other Gammaproteobacteria > Microbulbifer)
Projected from a reference pathway through KEGG orthologs, so not all of it need apply to this organism.
Only part of this genome's gene assignments is listed here.
Class: Organismal Systems > Digestive system

[Genes]
  ACG1BZ_21265: dihydrofolate reductase [K00287; EC 1.5.1.3]
  metH (ACG1BZ_10060): (GenBank) methionine synthase [K00548; EC 2.1.1.13]
  ACG1BZ_21270: thymidylate synthase [K00560; EC 2.1.1.45]
  glyA (ACG1BZ_20230): (GenBank) serine hydroxymethyltransferase [K00600; EC 2.1.2.1]
  ACG1BZ_21465: 5-formyltetrahydrofolate cyclo-ligase [K01934; EC 6.3.3.2]
